iZ_1308 (pascalaldo/bigg_models_data): Lipopolysaccharide Biosynthesis / Recycling
Organism: an organism or community that the file does not name
59 reactions and 46 genes.
The model file names no subsystems; reactions are grouped by the subsystem or pathway that their identifiers have in BiGG, VMH, KEGG or MetaCyc, so a group may be only a fragment of its pathway.

1. core oligosaccharide lipid A transport via ABC system (periplasm)
   ATP [cytosol] + core oligosaccharide lipid A [cytosol] + H2O [cytosol] => ADP [cytosol] + core oligosaccharide lipid A [periplasm] + H+ [cytosol] + Phosphate [cytosol]
   Genes: Z1260

2. Lipid A core kinase (periplasm)
   core oligosaccharide lipid A + Undecaprenyl diphosphate => core oligosaccharide lipid A diphosphate + Undecaprenyl phosphate  (periplasm)
   Genes: Z3433

3. core oligosaccharide lipid A diphosphate transport via ABC system (periplasm to extracellular)
   ATP [cytosol] + core oligosaccharide lipid A diphosphate [periplasm] + H2O [cytosol] => ADP [cytosol] + core oligosaccharide lipid A diphosphate [extracellular space] + H+ [cytosol] + Phosphate [cytosol]
   Genes: Z4563 and Z4564 and Z4562 and Z5873 and Z5874

4. undecaprenyl phosphate transport (cytoplasm to periplasm)
   Undecaprenyl phosphate [periplasm] => Undecaprenyl phosphate [cytosol]

5. undecaprenyl phosphate-L-Ara4FN transferase
   Undecaprenyl phosphate + uridine 5''-diphospho-{beta}-4-deoxy-4-formamido-L-arabinose => undecaprenyl phosphate-4-amino-4-formyl-L-arabinose + UDP  (cytosol)
   Genes: Z3512

6. undecaprenyl phosphate-L-Ara4FN formylase
   H2O + undecaprenyl phosphate-4-amino-4-formyl-L-arabinose => Formate + undecaprenyl phosphate-4-amino-4-deoxy-L-arabinose  (cytosol)
   Genes: Z3514

7. transport (cytoplasm to periplasm)
   undecaprenyl phosphate-4-amino-4-deoxy-L-arabinose [cytosol] => undecaprenyl phosphate-4-amino-4-deoxy-L-arabinose [periplasm]
   Genes: Z3516 and Z3517

8. 4-amino-4-deoxy-L-arabinotransferase (LPS lipid A modification, periplasmic face of membrane))
   core oligosaccharide lipid A + undecaprenyl phosphate-4-amino-4-deoxy-L-arabinose => 4-Amino-4-deoxy-L-arabinose modified core oligosaccharide lipid A + Undecaprenyl phosphate  (periplasm)
   Genes: Z3515

9. arabinose modified core oligosaccharide lipid A transport via ABC system (periplasm to extracellular)
   4-Amino-4-deoxy-L-arabinose modified core oligosaccharide lipid A [periplasm] + ATP [cytosol] + H2O [cytosol] => 4-Amino-4-deoxy-L-arabinose modified core oligosaccharide lipid A [extracellular space] + ADP [cytosol] + H+ [cytosol] + Phosphate [cytosol]
   Genes: Z4563 and Z4564 and Z4562 and Z5873 and Z5874

10. core oligosaccharide lipid A transport via ABC system (periplasm to extracellular)
   ATP [cytosol] + core oligosaccharide lipid A [periplasm] + H2O [cytosol] => ADP [cytosol] + core oligosaccharide lipid A [extracellular space] + H+ [cytosol] + Phosphate [cytosol]
   Genes: Z4563 and Z4564 and Z4562 and Z5873 and Z5874

11. core oligosaccharide lipid A:hexadecanoate transferase (n-C16:0) (extracellular membrane)
   core oligosaccharide lipid A + H+ + Hexadecanoate (n-C16:0) => H2O + hepta-acylated core oligosaccharide lipid A (E. coli)  (extracellular space)
   Genes: Z0767

12. enterobacterial common antigen (x4) core oligosaccharide lipid A transport via ABC system (periplasm to extracellular)
   ATP [cytosol] + (enterobacterial common antigen)x4 core oligosaccharide lipid A [periplasm] + H2O [cytosol] => ADP [cytosol] + (enterobacterial common antigen)x4 core oligosaccharide lipid A [extracellular space] + H+ [cytosol] + Phosphate [cytosol]
   Genes: Z4563 and Z4564 and Z4562 and Z5873 and Z5874

13. enterobacterial common antigen transferase (flippase, cytoplasm to periplasm)
   Undecaprenyl-diphospho N-acetylglucosamine-N-acetylmannosaminuronate-N-acetamido-4,6-dideoxy-D-galactose [cytosol] => Undecaprenyl-diphospho N-acetylglucosamine-N-acetylmannosaminuronate-N-acetamido-4,6-dideoxy-D-galactose [periplasm]
   Genes: Z5303

14. enterobacterial common antigen polymerase (periplasm)
   2 Undecaprenyl-diphospho N-acetylglucosamine-N-acetylmannosaminuronate-N-acetamido-4,6-dideoxy-D-galactose => (enterobacterial common antigen)x2 undecaprenyl-diphosphate + H+ + Undecaprenyl diphosphate  (periplasm)
   Genes: Z5305 and Z5296

15. enterobacterial common antigen polymerase (periplasm)
   (enterobacterial common antigen)x2 undecaprenyl-diphosphate + Undecaprenyl-diphospho N-acetylglucosamine-N-acetylmannosaminuronate-N-acetamido-4,6-dideoxy-D-galactose => (enterobacterial common antigen)x3 undecaprenyl-diphosphate + H+ + Undecaprenyl diphosphate  (periplasm)
   Genes: Z5305 and Z5296

16. enterobacterial common antigen polymerase (periplasm)
   (enterobacterial common antigen)x3 undecaprenyl-diphosphate + Undecaprenyl-diphospho N-acetylglucosamine-N-acetylmannosaminuronate-N-acetamido-4,6-dideoxy-D-galactose => (enterobacterial common antigen)x4 undecaprenyl-diphosphate + H+ + Undecaprenyl diphosphate  (periplasm)
   Genes: Z5305 and Z5296

17. glucosyltransferase I (LPS core synthesis)
   inner core oligosaccharide lipid A (E coli) + UDPglucose => glucosyl-inner core oligosaccharide lipid A + H+ + UDP  (cytosol)
   Genes: Z5055

18. KDO(2)-lipid IV A transport via ABC system (periplasm to extracellular)
   ATP [cytosol] + H2O [cytosol] + KDO(2)-lipid IV(A) [periplasm] => ADP [cytosol] + H+ [cytosol] + KDO(2)-lipid IV(A) [extracellular space] + Phosphate [cytosol]
   Genes: Z4563 and Z4564 and Z4562 and Z5873 and Z5874

19. 3-deoxy -D-manno-octulosonic -acid 8-phosphate synthase, EC 2.5.1.55
   D-Arabinose 5-phosphate + H2O + Phosphoenolpyruvate => 3-Deoxy-D-manno-octulosonate 8-phosphate + Phosphate  (cytosol)
   Genes: Z1986

20. 3-deoxy-manno-octulosonate-8-phosphatase, EC 3.1.3.45
   H2O + 3-Deoxy-D-manno-octulosonate 8-phosphate => 3-Deoxy-D-manno-2-octulosonate + Phosphate  (cytosol)
   Genes: Z4561

21. 3-deoxy-manno-octulosonate cytidylyltransferase, EC 2.7.7.38
   CTP + 3-Deoxy-D-manno-2-octulosonate => CMP-3-deoxy-D-manno-octulosonate + Diphosphate  (cytosol)
   Genes: Z1264

22. 3-deoxy-D-manno-octulosonic acid transferase, EC 2.4.99.12
   CMP-3-deoxy-D-manno-octulosonate + 2,3,2'3'-Tetrakis(beta-hydroxymyristoyl)-D-glucosaminyl-1,6-beta-D-glucosamine 1,4'-bisphosphate => CMP + H+ + KDO-lipid IV(A)  (cytosol)
   Genes: Z5057

23. 3-deoxy-D-manno-octulosonic acid transferase, EC 2.4.99.13
   CMP-3-deoxy-D-manno-octulosonate + KDO-lipid IV(A) => CMP + H+ + KDO(2)-lipid IV(A)  (cytosol)
   Genes: Z5057

24. Endotoxin Synthesis (lauroyl transferase), EC 2.3.1.241
   Dodecanoyl-ACP (n-C12:0ACP) + KDO(2)-lipid IV(A) => acyl carrier protein + KDO(2)-lipid IV(A) with laurate  (cytosol)
   Genes: Z1690

25. UDP-N-acetylglucosamine acyltransferase, EC 2.3.1.129
   (R)-3-Hydroxytetradecanoyl-[acyl-carrier protein] + UDP-N-acetyl-D-glucosamine <=> acyl carrier protein + UDP-3-O-(3-hydroxytetradecanoyl)-N-acetylglucosamine  (cytosol)
   Genes: Z1733 and Z0193

26. UDP-3-O-acetylglucosamine deacetylase, EC 3.5.1.108
   H2O + UDP-3-O-(3-hydroxytetradecanoyl)-N-acetylglucosamine => Acetate + UDP-3-O-(3-hydroxytetradecanoyl)-D-glucosamine  (cytosol)
   Genes: Z0106

27. UDP-3-O-(3-hydroxymyristoyl)glucosamine acyltransferase, EC 2.3.1.191
   (R)-3-Hydroxytetradecanoyl-[acyl-carrier protein] + UDP-3-O-(3-hydroxytetradecanoyl)-D-glucosamine => acyl carrier protein + H+ + UDP-2,3-bis(3-hydroxytetradecanoyl)glucosamine  (cytosol)
   Genes: Z0191

28. Lipid A disaccaride synthase, EC 2.4.1.182
   2,3-Bis(3-hydroxytetradecanoyl)-beta-D-glucosaminyl 1-phosphate + UDP-2,3-bis(3-hydroxytetradecanoyl)glucosamine => H+ + Lipid A Disaccharide + UDP  (cytosol)
   Genes: Z0194

29. Tetraacyldisaccharide 4'kinase, EC 2.7.1.130
   ATP + Lipid A Disaccharide => ADP + H+ + 2,3,2'3'-Tetrakis(beta-hydroxymyristoyl)-D-glucosaminyl-1,6-beta-D-glucosamine 1,4'-bisphosphate  (cytosol)
   Genes: Z1261

30. UDP-sugar hydrolase, EC 3.6.1.54
   H2O + UDP-2,3-bis(3-hydroxytetradecanoyl)glucosamine => 2 H+ + 2,3-Bis(3-hydroxytetradecanoyl)-beta-D-glucosaminyl 1-phosphate + UMP  (cytosol)
   Genes: Z0679

31. Endotoxin Synthesis (myristoyl transferase), EC 2.3.1.243
   KDO(2)-lipid IV(A) with laurate + Myristoyl-ACP (n-C14:0ACP) => acyl carrier protein + KDO(2)-lipid (A)  (cytosol)
   Genes: Z2907

32. heptosyltransferase I (LPS core synthesis), EC 2.4
   ADP-L-glycero-D-manno-heptose + KDO(2)-lipid (A) => ADP + H+ + heptosyl-kdo2-lipidA  (cytosol)
   Genes: Z5048

33. heptosyltransferase II (LPS core synthesis), EC 2
   ADP-L-glycero-D-manno-heptose + heptosyl-kdo2-lipidA => ADP + H+ + heptosyl-heptosyl-kdo2-lipidA  (cytosol)
   Genes: Z5047

34. LPS heptose kinase I (LPS core synthesis)
   ATP + heptosyl-heptosyl-kdo2-lipidA => ADP + H+ + phospho-heptosyl-heptosyl-kdo2-lipidA  (cytosol)
   Genes: Z5054

35. heptosyltransferase III (LPS core synthesis)
   ADP-L-glycero-D-manno-heptose + phospho-heptosyl-heptosyl-kdo2-lipidA => ADP + H+ + heptosyl-phospho-heptosyl-heptosyl-kdo2-lipidA  (cytosol)
   Genes: Z5056

36. lipid A transport via ABC system (periplasm)
   ATP [cytosol] + H2O [cytosol] + KDO(2)-lipid (A) [cytosol] => ADP [cytosol] + H+ [cytosol] + KDO(2)-lipid (A) [periplasm] + Phosphate [cytosol]
   Genes: Z1260

37. lipid A transport via ABC system (periplasm to extracellular)
   ATP [cytosol] + H2O [cytosol] + KDO(2)-lipid (A) [periplasm] => ADP [cytosol] + H+ [cytosol] + KDO(2)-lipid (A) [extracellular space] + Phosphate [cytosol]
   Genes: Z4563 and Z4564 and Z4562 and Z5873 and Z5874

38. Lipid A:hexadecanoate transferase (n-C16:0) (extracellular membrane)
   H+ + Hexadecanoate (n-C16:0) + KDO(2)-lipid (A) => H2O + hepta-acylated KDO(2)-lipid (A)  (extracellular space)
   Genes: Z0767

39. phosphoethanolamine transferase (c-C16:1)
   KDO(2)-lipid (A) + phosphatidylethanolamine (dihexadec-9enoyl, n-C16:1) => 1,2-Diacyl-sn-glycerol (dihexadec-9-enoyl, n-C16:1) + phosphoethanolamine KDO(2)-lipid (A)  (periplasm)
   Genes: Z4964

40. phosphoethanolamine lipid A transport via ABC system (periplasm to extracellular)
   ATP [cytosol] + phosphoethanolamine KDO(2)-lipid (A) [periplasm] + H2O [cytosol] => ADP [cytosol] + phosphoethanolamine KDO(2)-lipid (A) [extracellular space] + H+ [cytosol] + Phosphate [cytosol]
   Genes: Z4563 and Z4564 and Z4562 and Z5873 and Z5874

41. phosphoethanolamine transferase (c-C16:1)
   KDO(2)-lipid (A) + phosphatidylethanolamine (dioctadec-11-enoyl, n-C18:1) => 1,2-Diacyl-sn-glycerol (dioctadec-11-enoyl, n-C18:1) + phosphoethanolamine KDO(2)-lipid (A)  (periplasm)
   Genes: Z4964

42. Endotoxin Synthesis (palmitoleoyl ACP)
   cis-hexadec-9-enoyl-[acyl-carrier protein] (n-C16:1) + KDO(2)-lipid IV(A) => acyl carrier protein + KDO(2)-lipid IV(A) with palmitoleoyl  (cytosol)
   Genes: Z3643

43. Endotoxin Synthesis (myristoyl transferase)
   KDO(2)-lipid IV(A) with palmitoleoyl + Myristoyl-ACP (n-C14:0ACP) => acyl carrier protein + cold adapted KDO(2)-lipid (A)  (cytosol)
   Genes: Z2907

44. lipid (cold) A transport via ABC system (periplasm)
   ATP [cytosol] + H2O [cytosol] + cold adapted KDO(2)-lipid (A) [cytosol] => ADP [cytosol] + H+ [cytosol] + cold adapted KDO(2)-lipid (A) [periplasm] + Phosphate [cytosol]
   Genes: Z1260

45. cold lipid A transport via ABC system (periplasm to extracellular)
   ATP [cytosol] + H2O [cytosol] + cold adapted KDO(2)-lipid (A) [periplasm] => ADP [cytosol] + H+ [cytosol] + cold adapted KDO(2)-lipid (A) [extracellular space] + Phosphate [cytosol]
   Genes: Z4563 and Z4564 and Z4562 and Z5873 and Z5874

46. O16 antigen (x4) core oligosaccharide lipid A transport via ABC system (periplasm to extracellular)
   ATP [cytosol] + H2O [cytosol] + (O16 antigen)x4 core oligosaccharide lipid A [periplasm] => ADP [cytosol] + H+ [cytosol] + (O16 antigen)x4 core oligosaccharide lipid A [extracellular space] + Phosphate [cytosol]
   Genes: Z4563 and Z4564 and Z4562 and Z5873 and Z5874

47. rhamanosyl-N-acetylglucosamyl-undecaprenyl diphosphate O-acetyltransferase (LPS O16 antigen biosynthesis)
   Acetyl-CoA + rhamanosyl-N-acetylglucosamyl-undecaprenyl diphosphate => O-acetyl-rhamanosyl-N-acetylglucosamyl-undecaprenyl diphosphate + CoA  (cytosol)
   Genes: wbbJ

48. glucosyltransferase II (LPS O16 antigen biosynthesis)
   galactofuranosyl-glucosyl-O-acetyl-rhamanosyl-N-acetylglucosamyl-undecaprenyl diphosphate + UDPglucose => H+ + O16 antigen undecaprenyl diphosphate + UDP  (cytosol)

49. sedoheptulose 7-phosphate isomerase, EC 5.3.1.28
   Sedoheptulose 7-phosphate => D-Glycero-D-manno-heptose 7-phosphate  (cytosol)
   Genes: Z0280

50. D-glycero-D-manno-heptose 7-phosphate kinase
   ATP + D-Glycero-D-manno-heptose 7-phosphate => ADP + D-Glycero-D-manno-heptose 1,7-bisphosphate + H+  (cytosol)
   Genes: Z4405

51. D-glycero-D-manno-heptose 1,7-bisphosphate phosphatase
   D-Glycero-D-manno-heptose 1,7-bisphosphate + H2O => D-Glycero-D-manno-heptose 1-phosphate + Phosphate  (cytosol)
   Genes: Z0212

52. D-glycero-D-manno-hepose 1-phosphate adenyltransferase, EC 2.7.7.70
   ATP + D-Glycero-D-manno-heptose 1-phosphate + H+ => ADP-D-glycero-D-manno-heptose + Diphosphate  (cytosol)
   Genes: Z4405

53. ADP-D-glycero-D-manno-heptose epimerase, EC 5.1.3.20
   ADP-D-glycero-D-manno-heptose => ADP-L-glycero-D-manno-heptose  (cytosol)
   Genes: Z5046

54. UDP-glucuronate C-4'' decarboxylase, EC 1.1.1.305
   NAD+ + UDP-D-glucuronate => CO2 + NADH + UDP-4-keto-pyranose  (cytosol)
   Genes: Z3513

55. UDP-4''-ketopentose:UDP-4-amino-4-deoxy-L-arabinose aminotransferase, EC 2.6.1.87
   L-Glutamate + UDP-4-keto-pyranose <=> 2-Oxoglutarate + uridine 5''-diphospho-{beta}-4-deoxy-4-amino-L-arabinose  (cytosol)
   Genes: Z3511

56. UDP-L-Ara4N formyltransferase, EC 2.1.2.13
   10-Formyltetrahydrofolate + uridine 5''-diphospho-{beta}-4-deoxy-4-amino-L-arabinose => H+ + 5,6,7,8-Tetrahydrofolate + uridine 5''-diphospho-{beta}-4-deoxy-4-formamido-L-arabinose  (cytosol)
   Genes: Z3513

57. glucosyltransferase III (LPS core synthesis)
   glucosyl-galactosyl-glucosyl-inner core oligosaccharide lipid A + UDPglucose => glucosyl-glucosyl-galactosyl-glucosyl-inner core oligosaccharide lipid A + H+ + UDP  (cytosol)
   Genes: Z5051

58. phosphoethanolamine lipid IVa transport via vector periplasm to extracellular
   periplasmic lipid A binding protein + 1' Phosphoethanolamin lipidIVa => 1' Phosphoethanolamin lipidIVa  (periplasm)
   Genes: (Z4564 and Z5873 and Z5874) or (Z4564 and Z5873 and Z5874 and Z4562)

59. phosphoethanolamine lipid IVa transport via vector periplasm to extracellular
   1' Phosphoethanolamin lipidIVa [periplasm] => periplasmic lipid A binding protein [periplasm] + 1' Phosphoethanolamin lipidIVa [extracellular space]
   Genes: Z0063 and Z0788

Genes: Z4563, Z4564, Z4562, Z5873, Z5874, Z5046, Z3433, Z1260, Z5305, Z5296, Z5303, Z1690, Z2907, Z3643, Z5055, Z4405, Z0212, Z5054, Z5048, Z5047, Z5056, Z1264, Z4561, Z1986, Z3515, Z0767, Z0194, Z5057, wbbJ, Z4964, Z0280, Z1261, Z0191, Z1733, Z0193, Z3513, Z3511, Z0106, Z3516, Z3517, Z3514, Z3512, Z0679, Z0063, Z0788, Z5051